Pathway: Folate biosynthesis - Aliarcobacter butzleri 7h1h
KEGG pathway abl00790
Organism: Aliarcobacter butzleri 7h1h (Prokaryotes > Bacteria > Campylobacterota > Aliarcobacter)
Derived from the reference map by orthology, which does not show that the pathway is active here.
Class: Metabolism > Metabolism of cofactors and vitamins

PreQ1 biosynthesis, GTP => 7-Aminomethyl-7-deazaguanine (module M00988, complete in this genome)
(1) GTP => Formamidopyrimidine nucleoside triphosphate. GTP + H2O <=> Formamidopyrimidine nucleoside triphosphate (R00428, EC 3.5.4.16). Catalysed by GTP cyclohydrolase IA: folE (A7H1H_1645); GTP cyclohydrolase I: A7H1H_1914.
(2) Formamidopyrimidine nucleoside triphosphate => 2,5-Diaminopyrimidine nucleoside triphosphate. Formamidopyrimidine nucleoside triphosphate + H2O <=> 2,5-Diaminopyrimidine nucleoside triphosphate + Formate (R05046, EC 3.5.4.16). Catalysed by GTP cyclohydrolase IA: folE; GTP cyclohydrolase I: A7H1H_1914.
(3) 2,5-Diaminopyrimidine nucleoside triphosphate <=> 2,5-Diamino-6-(5'-triphosphoryl-3',4'-trihydroxy-2'-oxopentyl)-amino-4-oxopyrimidine (R05048, EC 3.5.4.16). Catalysed by GTP cyclohydrolase IA: folE; GTP cyclohydrolase I: A7H1H_1914.
(4) 2,5-Diamino-6-(5'-triphosphoryl-3',4'-trihydroxy-2'-oxopentyl)-amino-4-oxopyrimidine => 7,8-Dihydroneopterin 3'-triphosphate. 7,8-Dihydroneopterin 3'-triphosphate + H2O <=> 2,5-Diamino-6-(5'-triphosphoryl-3',4'-trihydroxy-2'-oxopentyl)-amino-4-oxopyrimidine (R04639, EC 3.5.4.16). Catalysed by GTP cyclohydrolase IA: folE; GTP cyclohydrolase I: A7H1H_1914.
(5) 7,8-Dihydroneopterin 3'-triphosphate => 6-Carboxy-5,6,7,8-tetrahydropterin. 7,8-Dihydroneopterin 3'-triphosphate + H2O <=> 6-Carboxy-5,6,7,8-tetrahydropterin + Acetaldehyde + Triphosphate (R09959, EC 4.1.2.50). Catalysed by 6-pyruvoyltetrahydropterin/6-carboxytetrahydropterin synthase: queD (A7H1H_1996).
(6) 6-Carboxy-5,6,7,8-tetrahydropterin => 7-Carboxy-7-carbaguanine. 6-Carboxy-5,6,7,8-tetrahydropterin <=> 7-Carboxy-7-carbaguanine + Ammonia (R10002, EC 4.3.99.3). Catalysed by 7-carboxy-7-deazaguanine synthase: queE (A7H1H_1995).
(7) 7-Carboxy-7-carbaguanine => 7-Cyano-7-carbaguanine. 2 ATP + Ammonia + 7-Carboxy-7-carbaguanine <=> 2 AMP + 2 Diphosphate + 7-Cyano-7-carbaguanine (R09978, EC 6.3.4.20). Catalysed by 7-cyano-7-deazaguanine synthase: queC (A7H1H_1997).
(8) 7-Cyano-7-carbaguanine => 7-Aminomethyl-7-carbaguanine. 7-Aminomethyl-7-carbaguanine + 2 NADP+ <=> 7-Cyano-7-carbaguanine + 2 NADPH + 2 H+ (R07605, EC 1.7.1.13). Catalysed by 7-cyano-7-deazaguanine reductase: queF (A7H1H_0005).

Molybdenum cofactor biosynthesis, GTP => molybdenum cofactor (module M00880, complete in this genome)
(1) GTP => (8S)-3',8-Cyclo-7,8-dihydroguanosine 5'-triphosphate. GTP + S-Adenosyl-L-methionine + Reduced acceptor <=> (8S)-3',8-Cyclo-7,8-dihydroguanosine 5'-triphosphate + 5'-Deoxyadenosine + L-Methionine + Acceptor (R09394, EC 4.1.99.22). Catalysed by GTP 3',8-cyclase: moaA (A7H1H_0370).
(2) (8S)-3',8-Cyclo-7,8-dihydroguanosine 5'-triphosphate => Precursor Z. (8S)-3',8-Cyclo-7,8-dihydroguanosine 5'-triphosphate + H2O <=> Precursor Z + Diphosphate (R11372, EC 4.6.1.17). Catalysed by cyclic pyranopterin monophosphate synthase: moaC (A7H1H_2228).
(3) Precursor Z => Molybdopterin. Precursor Z + 2 Thiocarboxy-[sulfur-carrier protein] <=> Molybdopterin + 2 Sulfur-carrier protein (R09395, EC 2.8.1.12). Catalysed by molybdopterin synthase catalytic subunit: moaE (A7H1H_1840).
(4) Molybdopterin => Adenylated molybdopterin. ATP + Molybdopterin <=> Diphosphate + Adenylated molybdopterin (R09726, EC 2.7.7.75). Catalysed by molybdopterin adenylyltransferase: mogA (A7H1H_1128).
(5) Adenylated molybdopterin => Molybdoenzyme molybdenum cofactor. Adenylated molybdopterin + Molybdate <=> Molybdoenzyme molybdenum cofactor + AMP + H2O (R09735, EC 2.10.1.1). Catalysed by molybdopterin molybdotransferase: moeA2 (A7H1H_0548), moeA1 (A7H1H_1510).

Tetrahydrofolate biosynthesis, GTP => THF (module M00126, partly present)
(1) GTP => Formamidopyrimidine nucleoside triphosphate. Reaction R00428 (folE, A7H1H_1914), as in step 1 of module M00988.
(2) Formamidopyrimidine nucleoside triphosphate => 2,5-Diaminopyrimidine nucleoside triphosphate. Reaction R05046 (folE, A7H1H_1914), as in step 2 of module M00988.
(3) 2,5-Diaminopyrimidine nucleoside triphosphate => 2,5-Diamino-6-(5'-triphosphoryl-3',4'-trihydroxy-2'-oxopentyl)-amino-4-oxopyrimidine. Reaction R05048 (folE, A7H1H_1914), as in step 3 of module M00988.
(4) 2,5-Diamino-6-(5'-triphosphoryl-3',4'-trihydroxy-2'-oxopentyl)-amino-4-oxopyrimidine => 7,8-Dihydroneopterin 3'-triphosphate. Reaction R04639 (folE, A7H1H_1914), as in step 4 of module M00988.
(5) 7,8-Dihydroneopterin 3'-triphosphate => Dihydroneopterin phosphate. Reaction R04638. No gene is listed for this step.
(6) Dihydroneopterin phosphate => 7,8-Dihydroneopterin. Reaction R04621. No gene is listed for this step.
(7) 7,8-Dihydroneopterin => 6-(Hydroxymethyl)-7,8-dihydropterin. 7,8-Dihydroneopterin <=> Glycolaldehyde + 6-(Hydroxymethyl)-7,8-dihydropterin (R03504, EC 4.1.2.25). Catalysed by 7,8-dihydroneopterin aldolase/epimerase/oxygenase: folB (A7H1H_1969).
(8) 6-(Hydroxymethyl)-7,8-dihydropterin => 6-Hydroxymethyl-7,8-dihydropterin diphosphate. ATP + 6-(Hydroxymethyl)-7,8-dihydropterin <=> AMP + 6-Hydroxymethyl-7,8-dihydropterin diphosphate (R03503, EC 2.7.6.3). Catalysed by 2-amino-4-hydroxy-6-hydroxymethyldihydropteridine diphosphokinase: folK (A7H1H_0487).
(9) From the product of step 7: 6-(Hydroxymethyl)-7,8-dihydropterin => Dihydropteroate. 6-(Hydroxymethyl)-7,8-dihydropterin + 4-Aminobenzoate <=> Dihydropteroate + H2O (R03066, EC 2.5.1.15). Catalysed by dihydropteroate synthase: folP (A7H1H_1206).
(10) From the product of step 8: 6-Hydroxymethyl-7,8-dihydropterin diphosphate => Dihydropteroate. 6-Hydroxymethyl-7,8-dihydropterin diphosphate + 4-Aminobenzoate <=> Diphosphate + Dihydropteroate (R03067, EC 2.5.1.15). Catalysed by dihydropteroate synthase: folP.
(11) Dihydropteroate => Dihydrofolate. ATP + Dihydropteroate + L-Glutamate <=> ADP + Orthophosphate + Dihydrofolate (R02237, EC 6.3.2.12, 6.3.2.17). Catalysed by dihydrofolate synthase / folylpolyglutamate synthase: folC (A7H1H_0405).
(12) Dihydrofolate <=> Tetrahydrofolate. Reaction R00936 or R00939. No gene is listed for this step.

Further reactions
GTP => 2,5-Diamino-6-(5-phospho-D-ribosylamino)pyrimidin-4(3H)-one. GTP + 4 H2O <=> Formate + 2,5-Diamino-6-(5-phospho-D-ribosylamino)pyrimidin-4(3H)-one + 2 Orthophosphate (R00425, EC 3.5.4.25). Catalysed by GTP cyclohydrolase II: ribA (A7H1H_1234); 3,4-dihydroxy 2-butanone 4-phosphate synthase / GTP cyclohydrolase II: ribAB (A7H1H_1225).
7,8-Dihydroneopterin 3'-triphosphate => 6-Pyruvoyltetrahydropterin. 7,8-Dihydroneopterin 3'-triphosphate <=> 6-Pyruvoyltetrahydropterin + Triphosphate (R04286, EC 4.2.3.12). Catalysed by 6-pyruvoyltetrahydropterin/6-carboxytetrahydropterin synthase: queD.
7,8-Dihydroneopterin => 7,8-Dihydroxanthopterin. 7,8-Dihydroneopterin + Oxygen <=> 7,8-Dihydroxanthopterin + Formate + Glycolaldehyde (R11037, EC 1.13.11.81). Catalysed by 7,8-dihydroneopterin aldolase/epimerase/oxygenase: folB.
7,8-Dihydroneopterin <=> 7,8-Dihydromonapterin (R11073, EC 5.1.99.8). Catalysed by 7,8-dihydroneopterin aldolase/epimerase/oxygenase: folB.
Tetrahydrofolate <=> THF-L-glutamate. ATP + Tetrahydrofolate + L-Glutamate <=> ADP + Orthophosphate + THF-L-glutamate (R00942, EC 6.3.2.17). Catalysed by dihydrofolate synthase / folylpolyglutamate synthase: folC.
Molybdoenzyme molybdenum cofactor => Guanylyl molybdenum cofactor. Molybdoenzyme molybdenum cofactor + GTP <=> Guanylyl molybdenum cofactor + Diphosphate (R11581, EC 2.7.7.77). Catalysed by molybdenum cofactor guanylyltransferase: mobA (A7H1H_0079).
Chorismate => 4-Amino-4-deoxychorismate. Chorismate + L-Glutamine <=> 4-Amino-4-deoxychorismate + L-Glutamate (R01716, EC 2.6.1.85). Catalysed by para-aminobenzoate synthetase component I: pabB (A7H1H_0264).
4-Amino-4-deoxychorismate => 4-Aminobenzoate. 4-Amino-4-deoxychorismate <=> 4-Aminobenzoate + Pyruvate (R05553, EC 4.1.3.38). Catalysed by 4-amino-4-deoxychorismate lyase: A7H1H_0265.
THF-polyglutamate <=> THF-polyglutamate. ATP + THF-polyglutamate(n) + L-Glutamate <=> ADP + Orthophosphate + THF-polyglutamate(n+1) (R04241, EC 6.3.2.17). Catalysed by dihydrofolate synthase / folylpolyglutamate synthase: folC.

Modules complete in this genome
Molybdenum cofactor biosynthesis, GTP => molybdenum cofactor (M00880)
PreQ1 biosynthesis, GTP => 7-Aminomethyl-7-deazaguanine (M00988)
